Starch and sucrose metabolism in Brucella melitensis (strain M5-90)
Subsystem of Path2Models BMID000000140555, a genome-scale metabolic model of Brucella melitensis (strain M5-90). It holds 10 reactions and 9 genes.
The model assigns no subsystems; reactions are grouped by the KEGG pathway of their KEGG reaction, so a group may be only a fragment of its pathway. Arrows are two-way because the pipeline did not curate directions.

- beta-D-fructofuranose 6-phosphate(2-) <=> alpha-D-glucose 6-phosphate(2-) in the intracellular. alpha-D-Glucose 6-phosphate ketol-isomerase (EC 5.3.1.9), encoded by BM590_A0313.
- alpha-D-glucose 6-phosphate(2-) <=> alpha-D-glucose 1-phosphate(2-) in the intracellular. alpha-D-Glucose 1-phosphate 1,6-phosphomutase (EC 5.4.2.10, 5.4.2.2, 5.4.2.5, 5.4.2.6, 5.4.2.8), encoded by BM590_A0058.
- H(+) + diphosphate(3-) + UDP-D-glucose(2-) <=> H(+) + UTP (3-) + alpha-D-glucose 1-phosphate(2-) in the intracellular. UTP:alpha-D-glucose-1-phosphate uridylyltransferase (EC 2.7.7.9), encoded by BM590_B0073.
- H2O + UDP-D-glucose(2-) <=> 2 H(+) + UMP(2-) + alpha-D-glucose 1-phosphate(2-) in the intracellular. UDP-glucose glucophosphohydrolase (EC 3.6.1.45, 3.6.1.8, 3.6.1.9), encoded by BM590_A1064.
- H(+) + diphosphate(3-) + CDP-D-glucose(2-) <=> H(+) + CTP(3-) + alpha-D-glucose 1-phosphate(2-) in the intracellular. CTP:alpha-D-glucose-1-phosphate cytidylyltransferase (EC 2.7.7.33), encoded by BM590_B0413.
- H(+) + alpha-D-glucose 6-phosphate(2-) + ADP <=> ATP + alpha-D-glucose in the intracellular. ATP:alpha-D-glucose 6-phosphotransferase (EC 2.7.1.1, 2.7.1.2), encoded by BM590_B1023.
- H2O + alpha-D-glucose 6-phosphate(2-) <=> phosphate + alpha-D-glucose in the intracellular. alpha-D-Glucose 6-phosphate phosphohydrolase (EC 3.1.3.9), encoded by BM590_B1023.
- H(+) + ADP + beta-D-fructofuranose 6-phosphate(2-) <=> beta-D-fructofuranose + ATP in the intracellular. ATP:D-fructose 6-phosphotransferase (EC 2.7.1.1, 2.7.1.4), encoded by BM590_A0117.
- H2O + UDP-D-glucose(2-) + 2 NAD(+) <=> 3 H(+) + 2 NADH(2-) + UDP-alpha-D-glucuronate(3-) in the intracellular. UDP-glucose:NAD+ 6-oxidoreductase (EC 1.1.1.22), encoded by BM590_B0515.
- UDP + Cellulose <=> UDP-D-glucose(2-) + Cellulose in the intracellular. UDP-glucose:glycogen 4-alpha-D-glucosyltransferase (EC 2.4.1.12), encoded by BM590_B0513.